Cardiolipin Biosynthesis CL(13:0/20:0/20:0/i-21:0) (PW197521)

Organism: Homo sapiens
Category: Metabolic

Summary:
Cardiolipin (CL) is an important component of the inner mitochondrial membrane where it constitutes about 20% of the total lipid composition. It is essential for the optimal function of numerous enzymes that are involved in mitochondrial energy metabolism (Wikipedia). Cardiolipin biosynthesis occurs mainly in the mitochondria, but there also exists an alternative synthesis route for CDP-diacylglycerol that takes place in the endoplasmic reticulum. This second route may supplement this pathway. All membrane-localized enzymes are coloured dark green in the image. First, dihydroxyacetone phosphate (or glycerone phosphate) from glycolysis is used by the cytosolic enzyme glycerol-3-phosphate dehydrogenase [NAD(+)] to synthesize sn-glycerol 3-phosphate. Second, the mitochondrial outer membrane enzyme glycerol-3-phosphate acyltransferase esterifies an acyl-group to the sn-1 position of sn-glycerol 3-phosphate to form 1-acyl-sn-glycerol 3-phosphate (lysophosphatidic acid or LPA). Third, the enzyme 1-acyl-sn-glycerol-3-phosphate acyltransferase converts LPA into phosphatidic acid (PA or 1,2-diacyl-sn-glycerol 3-phosphate) by esterifying an acyl-group to the sn-2 position of the glycerol backbone. PA is then transferred to the inner mitochondrial membrane to continue cardiolipin synthesis. Fourth, magnesium-dependent phosphatidate cytidylyltransferase catalyzes the conversion of PA into CDP-diacylglycerol. Fifth, CDP-diacylglycerol--glycerol-3-phosphate 3-phosphatidyltransferase synthesizes phosphatidylglycerophosphate (PGP). Sixth, phosphatidylglycerophosphatase and protein-tyrosine phosphatase dephosphorylates PGP to form phosphatidylglycerol (PG). Last, cardiolipin synthase catalyzes the synthesis of cardiolipin by transferring a phosphatidyl group from a second CDP-diacylglycerol to PG. It requires a divalent metal cation cofactor.

References:
PMID 16678169, PMID 21173190, PMID 22409430, PMID 16460752